Fatty acid synthesis in Helicobacter pylori Shi417
Subsystem of AGORA2 Helicobacter pylori Shi417, a genome-scale metabolic model of Helicobacter pylori Shi417, version 2.01. It holds 99 reactions and 6 genes.
Reactions are grouped by the subsystem they have in other AGORA2 strains.

reaction | equation | compartment | EC | gene rule | PMID
3OAS2M3: 2-methylpropionyl-ACPmalonyl-[acyl-carrier-protein] C-acyltransferase (decarboxylating) | 2-methylpropionyl-ACP,isobutyryl-ACP + H+ + Malonyl-[acyl-carrier protein] => 4-methyl-3-oxo-pentanoyl-ACP + acyl carrier protein + CO2 | cytoplasm | 2.3.1.41 | HPSH417_RS00975 and HPSH417_RS02625 | -
3OAR4M5: 4-methyl-3-oxo-pentanoyl-ACPNADP+ oxidoreductase | 4-methyl-3-oxo-pentanoyl-ACP + H+ + NADPH <=> 4-methyl-3-hydroxy-pentanoyl-ACP + NADP+ | cytoplasm | 1.1.1.100 | HPSH417_RS02640 or HPSH417_RS02120 | -
3OAS3M4: 3-methylbutanoyl-ACPmalonyl-[acyl-carrier-protein] C-acyltransferase (decarboxylating) | 3-methylbutanoyl-ACP,isovaleryl-ACP + H+ + Malonyl-[acyl-carrier protein] => 5-methyl-3-oxo-hexanoyl-ACP + acyl carrier protein + CO2 | cytoplasm | 2.3.1.41 | HPSH417_RS02625 and HPSH417_RS00975 | -
3OAR5M6: 5-methyl-3-oxo-hexanoyl-ACPNADP+ oxidoreductase | 5-methyl-3-oxo-hexanoyl-ACP + H+ + NADPH <=> 5-methyl-3-hydroxy-hexanoyl-ACP + NADP+ | cytoplasm | 1.1.1.100 | HPSH417_RS02640 or HPSH417_RS02120 | -
3HAD5M6: 5-methyl-3-hydroxy-hexanoyl-ACP hydro-lyase | 5-methyl-3-hydroxy-hexanoyl-ACP => 5-methyl-trans-hex-2-enoyl-ACP + H2O | cytoplasm | 4.2.1.59 | - | -
EAR5M6x: 5-methyl-trans-hex-2-enoyl-ACPNAD+ oxidoreductase (A-specific) | 5-methyl-trans-hex-2-enoyl-ACP + H+ + NADH => 5-methyl-hexanoyl-ACP + NAD+ | cytoplasm | 1.3.1.9 | HPSH417_RS00940 | -
3OAS5M6: 5-methyl-hexanoyl-ACPmalonyl-[acyl-carrier-protein] C-acyltransferase (decarboxylating) | 5-methyl-hexanoyl-ACP + H+ + Malonyl-[acyl-carrier protein] => 7-methyl-3-oxo-octanoyl-ACP + acyl carrier protein + CO2 | cytoplasm | 2.3.1.41 | HPSH417_RS00975 and HPSH417_RS02625 | -
3OAR7M8: 7-methyl-3-oxo-octanoyl-ACPNADP+ oxidoreductase | 7-methyl-3-oxo-octanoyl-ACP + H+ + NADPH <=> 7-methyl-3-hydroxy-octanoyl-ACP + NADP+ | cytoplasm | 1.1.1.100 | HPSH417_RS02120 or HPSH417_RS02640 | -
3HAD7M8: 7-methyl-3-hydroxy-octanoyl-ACP hydro-lyase | 7-methyl-3-hydroxy-octanoyl-ACP => 7-methyl-trans-oct-2-enoyl-ACP + H2O | cytoplasm | 4.2.1.59 | - | -
EAR7M8x: 7-methyl-trans-oct-2-enoyl-ACPNAD+ oxidoreductase (A-specific) | 7-methyl-trans-oct-2-enoyl-ACP + H+ + NADH => 7-methyl-octanoyl-ACP + NAD+ | cytoplasm | 1.3.1.9 | HPSH417_RS00940 | -
3OAS7M8: 7-methyl-octanoyl-ACPmalonyl-[acyl-carrier-protein] C-acyltransferase (decarboxylating) | 7-methyl-octanoyl-ACP + H+ + Malonyl-[acyl-carrier protein] => 9-methyl-3-oxo-decanoyl-ACP + acyl carrier protein + CO2 | cytoplasm | 2.3.1.41 | HPSH417_RS00975 and HPSH417_RS02625 | -
3OAR9M10: 9-methyl-3-oxo-decanoyl-ACPNADP+ oxidoreductase | 9-methyl-3-oxo-decanoyl-ACP + H+ + NADPH <=> 9-methyl-3-hydroxy-decanoyl-ACP + NADP+ | cytoplasm | 1.1.1.100 | HPSH417_RS02120 or HPSH417_RS02640 | -
3HAD9M10: 9-methyl-3-hydroxy-decanoyl-ACP hydro-lyase | 9-methyl-3-hydroxy-decanoyl-ACP => 9-methyl-trans-dec-2-enoyl-ACP + H2O | cytoplasm | 4.2.1.59 | - | -
EAR9M10x: 9-methyl-trans-dec-2-enoyl-ACPNAD+ oxidoreductase (A-specific) | 9-methyl-trans-dec-2-enoyl-ACP + H+ + NADH => 9-methyl-decanoyl-ACP + NAD+ | cytoplasm | 1.3.1.9 | HPSH417_RS00940 | -
3OAS9M10: 9-methyl-decanoyl-ACPmalonyl-[acyl-carrier-protein] C-acyltransferase (decarboxylating) | 9-methyl-decanoyl-ACP + H+ + Malonyl-[acyl-carrier protein] => 11-methyl-3-oxo-dodecanoyl-ACP + acyl carrier protein + CO2 | cytoplasm | 2.3.1.41 | HPSH417_RS02625 and HPSH417_RS00975 | -
3OAR11M12: 11-methyl-3-oxo-dodecanoyl-ACPNADP+ oxidoreductase | 11-methyl-3-oxo-dodecanoyl-ACP + H+ + NADPH <=> 11-methyl-3-hydroxy-dodecanoyl-ACP + NADP+ | cytoplasm | 1.1.1.100 | HPSH417_RS02120 or HPSH417_RS02640 | -
3HAD11M12: 11-methyl-3-hydroxy-dodecanoyl-ACP hydro-lyase | 11-methyl-3-hydroxy-dodecanoyl-ACP => 11-methyl-trans-dodec-2-enoyl-ACP + H2O | cytoplasm | 4.2.1.59 | - | -
EAR11M12x: 11-methyl-trans-dodec-2-enoyl-ACPNAD+ oxidoreductase (A-specific) | 11-methyl-trans-dodec-2-enoyl-ACP + H+ + NADH => 11-methyl-dodecanoyl-ACP + NAD+ | cytoplasm | 1.3.1.9 | HPSH417_RS00940 | -
3OAS11M12: 11-methyl-dodecanoyl-ACPmalonyl-[acyl-carrier-protein] C-acyltransferase (decarboxylating) | 11-methyl-dodecanoyl-ACP + H+ + Malonyl-[acyl-carrier protein] => 13-methyl-3-oxo-tetra-decanoyl-ACP + acyl carrier protein + CO2 | cytoplasm | 2.3.1.41 | HPSH417_RS00975 and HPSH417_RS02625 | -
3OAR13M14: 13-methyl-3-oxo-tetra-decanoyl-ACPNADP+ oxidoreductase | 13-methyl-3-oxo-tetra-decanoyl-ACP + H+ + NADPH <=> 13-methyl-3-hydroxy-tetra-decanoyl-ACP + NADP+ | cytoplasm | 1.1.1.100 | HPSH417_RS02640 or HPSH417_RS02120 | -
3HAD13M14: 13-methyl-3-hydroxy-tetra-decanoyl-ACP hydro-lyase | 13-methyl-3-hydroxy-tetra-decanoyl-ACP => 13-methyl-trans-tetra-dec-2-enoyl-ACP + H2O | cytoplasm | 4.2.1.59 | - | -
EAR13M14x: 13-methyl-trans-tetra-dec-2-enoyl-ACPNAD+ oxidoreductase (A-specific) | 13-methyl-trans-tetra-dec-2-enoyl-ACP + H+ + NADH => 13-methyl-tetra-decanoyl-ACP + NAD+ | cytoplasm | 1.3.1.9 | HPSH417_RS00940 | -
3OAS13M14: 13-methyl-tetra-decanoyl-ACPmalonyl-[acyl-carrier-protein] C-acyltransferase (decarboxylating) | 13-methyl-tetra-decanoyl-ACP + H+ + Malonyl-[acyl-carrier protein] => 15-methyl-3-oxo-hexa-decanoyl-ACP + acyl carrier protein + CO2 | cytoplasm | 2.3.1.41 | HPSH417_RS00975 and HPSH417_RS02625 | -
3OAR15M16: 15-methyl-3-oxo-hexa-decanoyl-ACPNADP+ oxidoreductase | 15-methyl-3-oxo-hexa-decanoyl-ACP + H+ + NADPH <=> 15-methyl-3-hydroxy-hexa-decanoyl-ACP + NADP+ | cytoplasm | 1.1.1.100 | HPSH417_RS02120 or HPSH417_RS02640 | -
3HAD15M16: 15-methyl-3-hydroxy-hexa-decanoyl-ACP hydro-lyase | 15-methyl-3-hydroxy-hexa-decanoyl-ACP => 15-methyl-trans-hexa-dec-2-enoyl-ACP + H2O | cytoplasm | 4.2.1.59 | - | -
EAR15M16x: 15-methyl-trans-hexa-dec-2-enoyl-ACPNAD+ oxidoreductase (A-specific) | 15-methyl-trans-hexa-dec-2-enoyl-ACP + H+ + NADH => 15-methyl-hexa-decanoyl-ACP + NAD+ | cytoplasm | 1.3.1.9 | HPSH417_RS00940 | -
3OAS4M3O6: 4-methyl-3-oxo-hexanoyl-ACPmalonyl-[acyl-carrier-protein] C-acyltransferase (decarboxylating) | 2-methylbutanoyl-ACP,2-methylbutyryl-ACP + H+ + Malonyl-[acyl-carrier protein] => 4-methyl-3-oxo-hexanoyl-ACP + acyl carrier protein + CO2 | cytoplasm | 2.3.1.41 | HPSH417_RS00975 and HPSH417_RS02625 | -
3OAR4M6: 4-methyl-3-oxo-hexanoyl-ACPNADP+ oxidoreductase | 4-methyl-3-oxo-hexanoyl-ACP + H+ + NADPH <=> 4-methyl-3-hydroxy-hexanoyl-ACP + NADP+ | cytoplasm | 1.1.1.100 | HPSH417_RS02640 or HPSH417_RS02120 | -
3HAD4M6: 4-methyl-3-hydroxy-hexanoyl-ACP hydro-lyase | 4-methyl-3-hydroxy-hexanoyl-ACP => 4-methyl-trans-hex-2-enoyl-ACP + H2O | cytoplasm | 4.2.1.59 | - | -
EAR4M6x: 4-methyl-trans-hex-2-enoyl-ACPNAD+ oxidoreductase (A-specific) | 4-methyl-trans-hex-2-enoyl-ACP + H+ + NADH => 4-methyl-hexanoyl-ACP + NAD+ | cytoplasm | 1.3.1.9 | HPSH417_RS00940 | -
3OAS4M6: 4-methyl-hexanoyl-ACPmalonyl-[acyl-carrier-protein] C-acyltransferase (decarboxylating) | 4-methyl-hexanoyl-ACP + H+ + Malonyl-[acyl-carrier protein] => 6-methyl-3-oxo-octanoyl-ACP + acyl carrier protein + CO2 | cytoplasm | 2.3.1.41 | HPSH417_RS02625 and HPSH417_RS00975 | -
3OAR6M8: 6-methyl-3-oxo-octanoyl-ACPNADP+ oxidoreductase | 6-methyl-3-oxo-octanoyl-ACP + H+ + NADPH <=> 6-methyl-3-hydroxy-octanoyl-ACP + NADP+ | cytoplasm | 1.1.1.100 | HPSH417_RS02640 or HPSH417_RS02120 | -
3HAD6M8: 6-methyl-3-hydroxy-octanoyl-ACP hydro-lyase | 6-methyl-3-hydroxy-octanoyl-ACP => 6-methyl-trans-oct-2-enoyl-ACP + H2O | cytoplasm | 4.2.1.59 | - | -
EAR6M8x: 6-methyl-trans-oct-2-enoyl-ACPNAD+ oxidoreductase (A-specific) | 6-methyl-trans-oct-2-enoyl-ACP + H+ + NADH => 6-methyl-octanoyl-ACP + NAD+ | cytoplasm | 1.3.1.9 | HPSH417_RS00940 | -
3OAS6M8: 6-methyl-octanoyl-ACPmalonyl-[acyl-carrier-protein] C-acyltransferase (decarboxylating) | 6-methyl-octanoyl-ACP + H+ + Malonyl-[acyl-carrier protein] => 8-methyl-3-oxo-decanoyl-ACP + acyl carrier protein + CO2 | cytoplasm | 2.3.1.41 | HPSH417_RS00975 and HPSH417_RS02625 | -
3OAR8M10: 8-methyl-3-oxo-decanoyl-ACPNADP+ oxidoreductase | 8-methyl-3-oxo-decanoyl-ACP + H+ + NADPH <=> 8-methyl-3-hydroxy-decanoyl-ACP + NADP+ | cytoplasm | 1.1.1.100 | HPSH417_RS02120 or HPSH417_RS02640 | -
3HAD8M10: 8-methyl-3-hydroxy-decanoyl-ACP hydro-lyase | 8-methyl-3-hydroxy-decanoyl-ACP => 8-methyl-trans-dec-2-enoyl-ACP + H2O | cytoplasm | 4.2.1.59 | - | -
EAR8M10x: 8-methyl-trans-dec-2-enoyl-ACPNAD+ oxidoreductase (A-specific) | 8-methyl-trans-dec-2-enoyl-ACP + H+ + NADH => 8-methyl-decanoyl-ACP + NAD+ | cytoplasm | 1.3.1.9 | HPSH417_RS00940 | -
3OAS8M10: 8-methyl-decanoyl-ACPmalonyl-[acyl-carrier-protein] C-acyltransferase (decarboxylating) | 8-methyl-decanoyl-ACP + H+ + Malonyl-[acyl-carrier protein] => 10-methyl-3-oxo-dodecanoyl-ACP + acyl carrier protein + CO2 | cytoplasm | 2.3.1.41 | HPSH417_RS02625 and HPSH417_RS00975 | -
3OAR10M12: 10-methyl-3-oxo-dodecanoyl-ACPNADP+ oxidoreductase | 10-methyl-3-oxo-dodecanoyl-ACP + H+ + NADPH <=> 10-methyl-3-hydroxy-dodecanoyl-ACP + NADP+ | cytoplasm | 1.1.1.100 | HPSH417_RS02640 or HPSH417_RS02120 | -
3HAD10M12: 10-methyl-3-hydroxy-dodecanoyl-ACP hydro-lyase | 10-methyl-3-hydroxy-dodecanoyl-ACP => 10-methyl-trans-dodec-2-enoyl-ACP + H2O | cytoplasm | 4.2.1.59 | - | -
EAR10M12x: 10-methyl-trans-dodec-2-enoyl-ACPNAD+ oxidoreductase (A-specific) | 10-methyl-trans-dodec-2-enoyl-ACP + H+ + NADH => 10-methyl-dodecanoyl-ACP + NAD+ | cytoplasm | 1.3.1.9 | HPSH417_RS00940 | -
3OAS10M12: 10-methyl-dodecanoyl-ACPmalonyl-[acyl-carrier-protein] C-acyltransferase (decarboxylating) | 10-methyl-dodecanoyl-ACP + H+ + Malonyl-[acyl-carrier protein] => 12-methyl-3-oxo-tetra-decanoyl-ACP + acyl carrier protein + CO2 | cytoplasm | 2.3.1.41 | HPSH417_RS00975 and HPSH417_RS02625 | -
3OAR12M14: 12-methyl-3-oxo-tetra-decanoyl-ACPNADP+ oxidoreductase | 12-methyl-3-oxo-tetra-decanoyl-ACP + H+ + NADPH <=> 12-methyl-3-hydroxy-tetra-decanoyl-ACP + NADP+ | cytoplasm | 1.1.1.100 | HPSH417_RS02120 or HPSH417_RS02640 | -
3HAD12M14: 12-methyl-3-hydroxy-tetra-decanoyl-ACP hydro-lyase | 12-methyl-3-hydroxy-tetra-decanoyl-ACP => 12-methyl-trans-tetra-dec-2-enoyl-ACP + H2O | cytoplasm | 4.2.1.59 | - | -
EAR12M14x: 12-methyl-trans-tetra-dec-2-enoyl-ACPNAD+ oxidoreductase (A-specific) | 12-methyl-trans-tetra-dec-2-enoyl-ACP + H+ + NADH => 12-methyl-tetra-decanoyl-ACP + NAD+ | cytoplasm | 1.3.1.9 | HPSH417_RS00940 | -
3OAS12M14: 12-methyl-tetra-decanoyl-ACPmalonyl-[acyl-carrier-protein] C-acyltransferase (decarboxylating) | 12-methyl-tetra-decanoyl-ACP + H+ + Malonyl-[acyl-carrier protein] => 14-methyl-3-oxo-hexa-decanoyl-ACP + acyl carrier protein + CO2 | cytoplasm | 2.3.1.41 | HPSH417_RS02625 and HPSH417_RS00975 | -
3OAR14M16: 14-methyl-3-oxo-hexa-decanoyl-ACPNADP+ oxidoreductase | 14-methyl-3-oxo-hexa-decanoyl-ACP + H+ + NADPH <=> 14-methyl-3-hydroxy-hexa-decanoyl-ACP + NADP+ | cytoplasm | 1.1.1.100 | HPSH417_RS02640 or HPSH417_RS02120 | -
3HAD14M16: 14-methyl-3-hydroxy-hexa-decanoyl-ACP hydro-lyase | 14-methyl-3-hydroxy-hexa-decanoyl-ACP => 14-methyl-trans-hexa-dec-2-enoyl-ACP + H2O | cytoplasm | 4.2.1.59 | - | -
EAR14M16x: 14-methyl-trans-hexa-dec-2-enoyl-ACPNAD+ oxidoreductase (A-specific) | 14-methyl-trans-hexa-dec-2-enoyl-ACP + H+ + NADH => 14-methyl-hexa-decanoyl-ACP + NAD+ | cytoplasm | 1.3.1.9 | HPSH417_RS00940 | -
EAR10M11x: 10-methyl-trans-undec-2-enoyl-ACPNAD+ oxidoreductase (A-specific) | 10-methyl-trans-undec-2-enoyl-ACP + H+ + NADH => 10-methyl-undecanoyl-ACP + NAD+ | cytoplasm | 1.3.1.9 | HPSH417_RS00940 | -
3OAS10M11: 10-methyl-undecanoyl-ACPmalonyl-[acyl-carrier-protein] C-acyltransferase (decarboxylating) | 10-methyl-undecanoyl-ACP + H+ + Malonyl-[acyl-carrier protein] => 12-methyl-3-oxo-tridecanoyl-ACP + acyl carrier protein + CO2 | cytoplasm | 2.3.1.41 | HPSH417_RS02625 and HPSH417_RS00975 | -
3OAR12M13: 12-methyl-3-oxo-tridecanoyl-ACPNADP+ oxidoreductase | 12-methyl-3-oxo-tridecanoyl-ACP + H+ + NADPH <=> 12-methyl-3-hydroxy-tridecanoyl-ACP + NADP+ | cytoplasm | 1.1.1.100 | HPSH417_RS02640 or HPSH417_RS02120 | -
EAR12M13x: 12-methyl-trans-tridec-2-enoyl-ACPNAD+ oxidoreductase (A-specific) | 12-methyl-trans-tridec-2-enoyl-ACP + H+ + NADH => 12-methyl-tridecanoyl-ACP + NAD+ | cytoplasm | 1.3.1.9 | HPSH417_RS00940 | -
3OAS12M13: 12-methyl-tridecanoyl-ACPmalonyl-[acyl-carrier-protein] C-acyltransferase (decarboxylating) | 12-methyl-tridecanoyl-ACP + H+ + Malonyl-[acyl-carrier protein] => 14-methyl-3-oxo-pentadecanoyl-ACP + acyl carrier protein + CO2 | cytoplasm | 2.3.1.41 | HPSH417_RS00975 and HPSH417_RS02625 | -
3OAR14M15: 14-methyl-3-oxo-pentadecanoyl-ACPNADP+ oxidoreductase | 14-methyl-3-oxo-pentadecanoyl-ACP + H+ + NADPH <=> 14-methyl-3-hydroxy-pentadecanoyl-ACP + NADP+ | cytoplasm | 1.1.1.100 | HPSH417_RS02120 or HPSH417_RS02640 | -
EAR14M15x: 14-methyl-trans-pentadec-2-enoyl-ACPNAD+ oxidoreductase (A-specific) | 14-methyl-trans-pentadec-2-enoyl-ACP + H+ + NADH => 14-methyl-pentadecanoyl-ACP + NAD+ | cytoplasm | 1.3.1.9 | HPSH417_RS00940 | -
EAR4M5x: 4-methyl-trans-pent-2-enoyl-ACPNAD+ oxidoreductase (A-specific) | 4-methyl-trans-pent-2-enoyl-ACP + H+ + NADH => 4-methyl-pentanoyl-ACP + NAD+ | cytoplasm | 1.3.1.9 | HPSH417_RS00940 | -
3OAS4M5: 4-methyl-pentanoyl-ACPmalonyl-[acyl-carrier-protein] C-acyltransferase (decarboxylating) | 4-methyl-pentanoyl-ACP + H+ + Malonyl-[acyl-carrier protein] => 6-methyl-3-oxo-heptanoyl-ACP + acyl carrier protein + CO2 | cytoplasm | 2.3.1.41 | HPSH417_RS00975 and HPSH417_RS02625 | -
3OAR6M7: 6-methyl-3-oxo-heptanoyl-ACPNADP+ oxidoreductase | 6-methyl-3-oxo-heptanoyl-ACP + H+ + NADPH <=> 6-methyl-3-hydroxy-heptanoyl-ACP + NADP+ | cytoplasm | 1.1.1.100 | HPSH417_RS02120 or HPSH417_RS02640 | -
EAR6M7x: 6-methyl-trans-hept-2-enoyl-ACPNAD+ oxidoreductase (A-specific) | 6-methyl-trans-hept-2-enoyl-ACP + H+ + NADH => 6-methyl-heptanoyl-ACP + NAD+ | cytoplasm | 1.3.1.9 | HPSH417_RS00940 | -
3OAS6M7: 6-methyl-heptanoyl-ACPmalonyl-[acyl-carrier-protein] C-acyltransferase (decarboxylating) | 6-methyl-heptanoyl-ACP + H+ + Malonyl-[acyl-carrier protein] => 8-methyl-3-oxo-nonanoyl-ACP + acyl carrier protein + CO2 | cytoplasm | 2.3.1.41 | HPSH417_RS02625 and HPSH417_RS00975 | -
3OAR8M9: 8-methyl-3-oxo-nonanoyl-ACPNADP+ oxidoreductase | 8-methyl-3-oxo-nonanoyl-ACP + H+ + NADPH <=> 8-methyl-3-hydroxy-nonanoyl-ACP + NADP+ | cytoplasm | 1.1.1.100 | HPSH417_RS02640 or HPSH417_RS02120 | -
EAR8M9x: 8-methyl-trans-non-2-enoyl-ACPNAD+ oxidoreductase (A-specific) | 8-methyl-trans-non-2-enoyl-ACP + H+ + NADH => 8-methyl-nonanoyl-ACP + NAD+ | cytoplasm | 1.3.1.9 | HPSH417_RS00940 | -
3OAS8M9: 8-methyl-nonanoyl-ACPmalonyl-[acyl-carrier-protein] C-acyltransferase (decarboxylating) | 8-methyl-nonanoyl-ACP + H+ + Malonyl-[acyl-carrier protein] => 10-methyl-3-oxo-undecanoyl-ACP + acyl carrier protein + CO2 | cytoplasm | 2.3.1.41 | HPSH417_RS02625 and HPSH417_RS00975 | -
3OAR10M11: 10-methyl-3-oxo-undecanoyl-ACPNADP+ oxidoreductase | 10-methyl-3-oxo-undecanoyl-ACP + H+ + NADPH <=> 10-methyl-3-hydroxy-undecanoyl-ACP + NADP+ | cytoplasm | 1.1.1.100 | HPSH417_RS02120 or HPSH417_RS02640 | -
KAS14: beta-ketoacyl-ACP synthase | Acetyl-ACP + H+ + Malonyl-[acyl-carrier protein] => acyl carrier protein + Acetoacetyl-ACP + CO2 | cytoplasm | 2.3.1.41 | HPSH417_RS02625 and HPSH417_RS00975 | -
3OAR40: 3-oxoacyl-[acyl-carrier-protein] reductase (n-C4:0) | Acetoacetyl-ACP + H+ + NADPH <=> (3R)-3-Hydroxyacyl-[acyl-carrier protein] + NADP+ | cytoplasm | 1.1.1.100 | HPSH417_RS02640 or HPSH417_RS02120 or WP_001160871.1 | -
3HAD40: 3-hydroxyacyl-[acyl-carrier-protein] dehydratase (n-C4:0) | (3R)-3-Hydroxyacyl-[acyl-carrier protein] => But-2-enoyl-[acyl-carrier protein] + H2O | cytoplasm | 4.2.1.59 | - | -
EAR40x: enoyl-[acyl-carrier-protein] reductase (NADH) (n-C4:0) | But-2-enoyl-[acyl-carrier protein] + H+ + NADH => Butyryl-ACP (n-C4:0ACP) + NAD+ | cytoplasm | 1.3.1.9 | HPSH417_RS00940 | -
3OAS60: 3-oxoacyl-[acyl-carrier-protein] synthase (n-C6:0) | Butyryl-ACP (n-C4:0ACP) + H+ + Malonyl-[acyl-carrier protein] => 3-Oxohexanoyl-[acyl-carrier protein] + acyl carrier protein + CO2 | cytoplasm | 2.3.1.41 | HPSH417_RS02625 and HPSH417_RS00975 | -
3OAR60: 3-oxoacyl-[acyl-carrier-protein] reductase (n-C6:0) | 3-Oxohexanoyl-[acyl-carrier protein] + H+ + NADPH <=> (R)-3-Hydroxyhexanoyl-[acyl-carrier protein] + NADP+ | cytoplasm | 1.1.1.100 | HPSH417_RS02640 or HPSH417_RS02120 or WP_001160871.1 | -
3HAD60: 3-hydroxyacyl-[acyl-carrier-protein] dehydratase (n-C6:0) | (R)-3-Hydroxyhexanoyl-[acyl-carrier protein] => H2O + trans-Hex-2-enoyl-[acyl-carrier protein] | cytoplasm | 4.2.1.59 | - | -
EAR60x: enoyl-[acyl-carrier-protein] reductase (NADH) (n-C6:0) | H+ + NADH + trans-Hex-2-enoyl-[acyl-carrier protein] => Hexanoyl-ACP (n-C6:0ACP) + NAD+ | cytoplasm | 1.3.1.9 | HPSH417_RS00940 | -
3OAS80: 3-oxoacyl-[acyl-carrier-protein] synthase (n-C8:0) | H+ + Hexanoyl-ACP (n-C6:0ACP) + Malonyl-[acyl-carrier protein] => 3-Oxooctanoyl-[acyl-carrier protein] + acyl carrier protein + CO2 | cytoplasm | 2.3.1.41 | HPSH417_RS00975 and HPSH417_RS02625 | -
3OAR80: 3-oxoacyl-[acyl-carrier-protein] reductase (n-C8:0) | 3-Oxooctanoyl-[acyl-carrier protein] + H+ + NADPH <=> (R)-3-Hydroxyoctanoyl-[acyl-carrier protein] + NADP+ | cytoplasm | 1.1.1.100 | HPSH417_RS02640 or HPSH417_RS02120 or WP_001160871.1 | -
3HAD80: 3-hydroxyacyl-[acyl-carrier-protein] dehydratase (n-C8:0) | (R)-3-Hydroxyoctanoyl-[acyl-carrier protein] => H2O + trans-Oct-2-enoyl-[acyl-carrier protein] | cytoplasm | 4.2.1.59 | - | -
EAR80x: enoyl-[acyl-carrier-protein] reductase (NADH) (n-C8:0) | H+ + NADH + trans-Oct-2-enoyl-[acyl-carrier protein] => NAD+ + Octanoyl-ACP (n-C8:0ACP) | cytoplasm | 1.3.1.9 | HPSH417_RS00940 | -
3OAS100: 3-oxoacyl-[acyl-carrier-protein] synthase (n-C10:0) | H+ + Malonyl-[acyl-carrier protein] + Octanoyl-ACP (n-C8:0ACP) => 3-Oxodecanoyl-[acyl-carrier protein] + acyl carrier protein + CO2 | cytoplasm | 2.3.1.41 | HPSH417_RS02625 and HPSH417_RS00975 | -
3OAR100: 3-oxoacyl-[acyl-carrier-protein] reductase (n-C10:0) | 3-Oxodecanoyl-[acyl-carrier protein] + H+ + NADPH <=> (R)-3-Hydroxydecanoyl-[acyl-carrier protein] + NADP+ | cytoplasm | 1.1.1.100 | HPSH417_RS02120 or HPSH417_RS02640 or WP_001160871.1 | -
3HAD100: 3-hydroxyacyl-[acyl-carrier-protein] dehydratase (n-C10:0) | (R)-3-Hydroxydecanoyl-[acyl-carrier protein] => H2O + trans-Dec-2-enoyl-[acyl-carrier protein] | cytoplasm | 4.2.1.59 | - | -
EAR100x: enoyl-[acyl-carrier-protein] reductase (NADH) (n-C10:0) | H+ + NADH + trans-Dec-2-enoyl-[acyl-carrier protein] => Decanoyl-ACP (n-C10:0ACP) + NAD+ | cytoplasm | 1.3.1.9 | HPSH417_RS00940 | -
3OAS120: 3-oxoacyl-[acyl-carrier-protein] synthase (n-C12:0) | Decanoyl-ACP (n-C10:0ACP) + H+ + Malonyl-[acyl-carrier protein] => 3-Oxododecanoyl-[acyl-carrier protein] + acyl carrier protein + CO2 | cytoplasm | 2.3.1.41 | HPSH417_RS02625 and HPSH417_RS00975 | -
3OAR120: 3-oxoacyl-[acyl-carrier-protein] reductase (n-C12:0) | 3-Oxododecanoyl-[acyl-carrier protein] + H+ + NADPH <=> (R)-3-Hydroxydodecanoyl-[acyl-carrier protein] + NADP+ | cytoplasm | 1.1.1.100 | HPSH417_RS02640 or HPSH417_RS02120 or WP_001160871.1 | -
3HAD120: 3-hydroxyacyl-[acyl-carrier-protein] dehydratase (n-C12:0) | (R)-3-Hydroxydodecanoyl-[acyl-carrier protein] => H2O + trans-Dodec-2-enoyl-[acyl-carrier protein] | cytoplasm | 4.2.1.59 | - | -
EAR120x: enoyl-[acyl-carrier-protein] reductase (NADH) (n-C12:0) | H+ + NADH + trans-Dodec-2-enoyl-[acyl-carrier protein] => Dodecanoyl-ACP (n-C12:0ACP) + NAD+ | cytoplasm | 1.3.1.9 | HPSH417_RS00940 | -
3OAS140: 3-oxoacyl-[acyl-carrier-protein] synthase (n-C14:0) | Dodecanoyl-ACP (n-C12:0ACP) + H+ + Malonyl-[acyl-carrier protein] => 3-Oxotetradecanoyl-[acyl-carrier protein] + acyl carrier protein + CO2 | cytoplasm | 2.3.1.41 | HPSH417_RS00975 and HPSH417_RS02625 | -
3OAR140: 3-oxoacyl-[acyl-carrier-protein] reductase (n-C14:0) | 3-Oxotetradecanoyl-[acyl-carrier protein] + H+ + NADPH <=> (R)-3-Hydroxytetradecanoyl-[acyl-carrier protein] + NADP+ | cytoplasm | 1.1.1.100 | HPSH417_RS02120 or HPSH417_RS02640 or WP_001160871.1 | -
3HAD140: 3-hydroxyacyl-[acyl-carrier-protein] dehydratase (n-C14:0) | (R)-3-Hydroxytetradecanoyl-[acyl-carrier protein] => H2O + trans-Tetradec-2-enoyl-[acyl-carrier protein] | cytoplasm | 4.2.1.59 | - | -
EAR140x: enoyl-[acyl-carrier-protein] reductase (NADH) (n-C14:0) | H+ + NADH + trans-Tetradec-2-enoyl-[acyl-carrier protein] => Myristoyl-ACP (n-C14:0ACP) + NAD+ | cytoplasm | 1.3.1.9 | HPSH417_RS00940 | -
3OAS160: 3-oxoacyl-[acyl-carrier-protein] synthase (n-C16:0) | H+ + Malonyl-[acyl-carrier protein] + Myristoyl-ACP (n-C14:0ACP) => 3-Oxohexadecanoyl-[acyl-carrier protein] + acyl carrier protein + CO2 | cytoplasm | 2.3.1.41 | HPSH417_RS00975 and HPSH417_RS02625 | -
3OAR160: 3-oxoacyl-[acyl-carrier-protein] reductase (n-C16:0) | 3-Oxohexadecanoyl-[acyl-carrier protein] + H+ + NADPH <=> R-3-hydroxypalmitoyl-[acyl-carrier protein] + NADP+ | cytoplasm | 1.1.1.100 | HPSH417_RS02120 or HPSH417_RS02640 or WP_001160871.1 | -
3HAD160: 3-hydroxyacyl-[acyl-carrier-protein] dehydratase (n-C16:0) | R-3-hydroxypalmitoyl-[acyl-carrier protein] => H2O + trans-Hexadec-2-enoyl-[acyl-carrier protein] | cytoplasm | 4.2.1.59 | - | -
EAR160x: enoyl-[acyl-carrier-protein] reductase (NADH) (n-C16:0) | H+ + NADH + trans-Hexadec-2-enoyl-[acyl-carrier protein] => NAD+ + Palmitoyl-ACP (n-C16:0ACP) | cytoplasm | 1.3.1.9 | HPSH417_RS00940 | -
3OAS180: 3-oxoacyl-[acyl-carrier-protein] synthase (n-C18:0) | H+ + Malonyl-[acyl-carrier protein] + Palmitoyl-ACP (n-C16:0ACP) => 3-Oxooctadecanoyl-[acyl-carrier protein] + acyl carrier protein + CO2 | cytoplasm | 2.3.1.41 | HPSH417_RS02625 and HPSH417_RS00975 | -
3OAR180: 3-oxoacyl-[acyl-carrier-protein] reductase (n-C18:0) | 3-Oxooctadecanoyl-[acyl-carrier protein] + H+ + NADPH <=> (R)-3-Hydroxyoctadecanoyl-[acyl-carrier protein] + NADP+ | cytoplasm | 1.1.1.100 | HPSH417_RS02120 or HPSH417_RS02640 | -
3HAD180: 3-hydroxyacyl-[acyl-carrier-protein] dehydratase (n-C18:0) | (R)-3-Hydroxyoctadecanoyl-[acyl-carrier protein] => H2O + trans-octadec-2-enoyl-[acyl-carrier protein] | cytoplasm | 4.2.1.59 | - | -
EAR180x: enoyl-[acyl-carrier-protein] reductase (NADH) (n-C18:0) | H+ + NADH + trans-octadec-2-enoyl-[acyl-carrier protein] => NAD+ + Octadecanoyl-ACP (n-C18:0ACP) | cytoplasm | 1.3.1.9 | HPSH417_RS00940 | -
r1314: Fatty Acid Synthase Polyunsaturated Fatty Acid Biosynthesis | 3-Oxostearoyl-ACP + H+ + NADPH => 3-Hydroxystearoyl-ACP + NADP+ | cytoplasm | 2.3.1.85 | WP_001160871.1 | -

Genes: HPSH417_RS02120, HPSH417_RS02640, WP_001160871.1, HPSH417_RS02625, HPSH417_RS00975, HPSH417_RS00940